# Starch and sucrose metabolism - Carnobacterium sp. PL17GRE32
KEGG pathway carn00500
Organism: Carnobacterium sp. PL17GRE32 (Prokaryotes > Bacteria > Bacilli > Carnobacterium)
Genes are placed on KEGG's reference pathway by orthology. The organism may not use every step.
Class: Metabolism > Carbohydrate metabolism

Glycogen biosynthesis, glucose-1P => glycogen/starch (module M00854, complete in this genome)
1) D-Glucose 1-phosphate => UDP-glucose. UTP + D-Glucose 1-phosphate <=> Diphosphate + UDP-glucose (R00289, EC 2.7.7.9). Catalysed by UTP--glucose-1-phosphate uridylyltransferase: galU (FPV25_02755), FPV25_04960.
2) UDP-glucose => Amylose. Reaction R00292. No gene is listed for this step.
3) From the substrate of step 1: D-Glucose 1-phosphate => ADP-glucose. ATP + D-Glucose 1-phosphate <=> Diphosphate + ADP-glucose (R00948, EC 2.7.7.27). Catalysed by glucose-1-phosphate adenylyltransferase: FPV25_00470, glgD (FPV25_00475).
4) ADP-glucose => Amylose. ADP-glucose + Amylose <=> ADP + Amylose (R02421, EC 2.4.1.21). Catalysed by starch synthase: glgA (FPV25_00480).
5) Amylose <=> Starch (R02110, EC 2.4.1.18). Catalysed by 1,4-alpha-glucan branching enzyme: glgB (FPV25_00465).

Glycogen degradation, glycogen => glucose-6P (module M00855, complete in this genome)
1) Starch => D-Glucose 1-phosphate. Starch + Orthophosphate <=> Amylose + D-Glucose 1-phosphate (R02111, EC 2.4.1.1). Catalysed by glycogen phosphorylase: FPV25_04160; 4-alpha-glucanotransferase: malQ (FPV25_04155); pullulanase: pulA (FPV25_07915).
2) D-Glucose 1-phosphate <=> D-Glucose 6-phosphate (R08639, EC 5.4.2.2). Catalysed by phosphoglucomutase: FPV25_02765.

Further reactions
D-Glucose => D-Glucose 6-phosphate. ATP + D-Glucose <=> ADP + D-Glucose 6-phosphate (R00299, EC 2.7.1.2). Catalysed by glucokinase: FPV25_07965.
D-Glucose 6-phosphate <=> D-Fructose 6-phosphate (R00771, EC 5.3.1.9). Catalysed by glucose-6-phosphate isomerase: FPV25_06455.
alpha,alpha'-Trehalose 6-phosphate => D-Glucose + D-Glucose 6-phosphate. H2O + alpha,alpha'-Trehalose 6-phosphate <=> D-Glucose + D-Glucose 6-phosphate (R00837, EC 3.2.1.93). Catalysed by trehalose-6-phosphate hydrolase: treC (FPV25_04265).
alpha,alpha-Trehalose => alpha,alpha'-Trehalose 6-phosphate. alpha,alpha-Trehalose + Protein N(pi)-phospho-L-histidine <=> alpha,alpha'-Trehalose 6-phosphate + Protein histidine (R02780, EC 2.7.1.201). Catalysed by sugar PTS system EIIA component: FPV25_00495; trehalose PTS system EIIBC or EIIBCA component: treB (FPV25_04270).
Starch <=> Dextrin + Maltose (R02112, EC 3.2.1.1, 3.2.1.133). Catalysed by alpha-amylase: FPV25_06555; cyclomaltodextrinase / maltogenic alpha-amylase / neopullulanase: FPV25_03920, FPV25_04090.
Maltose => Maltose 6'-phosphate. Protein N(pi)-phospho-L-histidine + Maltose <=> Protein histidine + Maltose 6'-phosphate (R04111, EC 2.7.1.208). Catalysed by sugar PTS system EIIA component: FPV25_00495; maltose PTS system EIICB or EIICBA component: FPV25_04085.
Maltose 6'-phosphate => Maltose. Maltose 6'-phosphate + H2O <=> Maltose + Orthophosphate (R10486, EC 3.1.3.90). Catalysed by maltose 6'-phosphate phosphatase: FPV25_04080.
Maltose => D-Glucose + Amylose. Amylose + n D-Glucose <=> n Maltose (R05196, EC 2.4.1.25). Catalysed by 4-alpha-glucanotransferase: malQ.
Cyclomaltodextrin => Maltodextrin. Cyclomaltodextrin + H2O <=> Maltodextrin (R03122, EC 3.2.1.54). Catalysed by cyclomaltodextrinase / maltogenic alpha-amylase / neopullulanase: FPV25_03920, FPV25_04090.
Maltodextrin => Maltose. Maltodextrin + H2O <=> Maltose (R11262, EC 3.2.1.1, 3.2.1.133). Catalysed by alpha-amylase: FPV25_06555; cyclomaltodextrinase / maltogenic alpha-amylase / neopullulanase: FPV25_03920, FPV25_04090.
Sucrose => D-Glucose + D-Fructose. Sucrose + H2O <=> D-Fructose + D-Glucose (R00801, EC 3.2.1.26). Catalysed by beta-fructofuranosidase: FPV25_06355.
D-Fructose => D-Fructose 6-phosphate. ATP + D-Fructose <=> ADP + D-Fructose 6-phosphate (R00760, EC 2.7.1.4). Catalysed by fructokinase: FPV25_07380.
Sucrose <=> D-Fructose + D-Glucose 1-phosphate. Sucrose + Orthophosphate <=> D-Fructose + D-Glucose 1-phosphate (R00803, EC 2.4.1.7). Catalysed by sucrose phosphorylase: gtfA (FPV25_00885).
Sucrose => Sucrose 6-phosphate. Sucrose + Protein N(pi)-phospho-L-histidine <=> Sucrose 6-phosphate + Protein histidine (R00811, EC 2.7.1.211). Catalysed by sucrose PTS system EIIBCA or EIIBC component: FPV25_01330, FPV25_06350.
Sucrose 6-phosphate => D-Fructose + D-Glucose 6-phosphate. Sucrose 6-phosphate + H2O <=> D-Fructose + D-Glucose 6-phosphate (R03921, EC 3.2.1.26). Catalysed by beta-fructofuranosidase: FPV25_06355.

Modules complete in this genome
Glycogen degradation, glycogen => glucose-6P (M00855)
Glycogen biosynthesis, glucose-1P => glycogen/starch (M00854)
